One subsystem of bin25_IDBA_re-assembly_contigs.fa_assembly.RAST.mdl (vicru93/Community-scale-metabolic-modelling-in-AD), a genome-scale metabolic model of an organism or community that the file does not name: 6 reactions and 18 genes.
The model file names no subsystems; reactions are grouped by the subsystem or pathway that their identifiers have in BiGG, VMH, KEGG or MetaCyc, so a group may be only a fragment of its pathway.

1. (S)-methylmalonyl-CoA carboxy-lyase (propanoyl-CoA-forming), EC 4.1.1.41, 4.1.1.94, 7.2.4.3
   H+ + D-methylmalonyl-CoA => CO2 + Propionyl-CoA  (cytosol)
   Genes: bin25_IDBA_re-assembly_contigs.fa_assembly.RAST.CDS.1763_mRNA and bin25_IDBA_re-assembly_contigs.fa_assembly.RAST.CDS.1763

2. propanoyl-CoA:phosphate propanoyltransferase, EC 2.3.1.222, 2.3.1.-, 2.3.1.8
   Phosphate + Propionyl-CoA <=> CoA + Propionyl phosphate  (cytosol)
   Genes: bin25_IDBA_re-assembly_contigs.fa_assembly.RAST.CDS.1606 and bin25_IDBA_re-assembly_contigs.fa_assembly.RAST.CDS.1606_mRNA

3. glycerone-phosphate phosphate-lyase (methylglyoxal-forming), EC 4.2.3.3
   Glycerone-phosphate => Phosphate + 2-Oxopropanal  (cytosol)
   Genes: bin25_IDBA_re-assembly_contigs.fa_assembly.RAST.CDS.1460_mRNA and bin25_IDBA_re-assembly_contigs.fa_assembly.RAST.CDS.1460

4. aldose reductase (methylglyoxal), EC 1.1.1.-
   NADPH + H+ + 2-Oxopropanal <=> NADP + Acetol  (cytosol)
   Genes: bin25_IDBA_re-assembly_contigs.fa_assembly.RAST.CDS.2541 and bin25_IDBA_re-assembly_contigs.fa_assembly.RAST.CDS.2290_mRNA and bin25_IDBA_re-assembly_contigs.fa_assembly.RAST.CDS.2290 and bin25_IDBA_re-assembly_contigs.fa_assembly.RAST.CDS.2541_mRNA

5. Acetoacetyl-CoA:acetate CoA-transferase, EC 2.8.3.8, 2.8.3.-
   Acetate + Acetoacetyl-CoA => Acetyl-CoA + Acetoacetate  (cytosol)
   Genes: bin25_IDBA_re-assembly_contigs.fa_assembly.RAST.CDS.1710 and bin25_IDBA_re-assembly_contigs.fa_assembly.RAST.CDS.1710_mRNA and bin25_IDBA_re-assembly_contigs.fa_assembly.RAST.CDS.2376 and bin25_IDBA_re-assembly_contigs.fa_assembly.RAST.CDS.2376_mRNA

6. 2-oxobutanoate:ferredoxin 2-oxidoreductase (CoA-propanoylating), EC 1.2.7.2, 1.2.7.1
   CoA + 2-Oxobutyrate + 2 Oxidizedferredoxin => CO2 + H+ + Propionyl-CoA + 2 Reducedferredoxin  (cytosol)
   Genes: bin25_IDBA_re-assembly_contigs.fa_assembly.RAST.CDS.2169_mRNA and bin25_IDBA_re-assembly_contigs.fa_assembly.RAST.CDS.1630_mRNA and bin25_IDBA_re-assembly_contigs.fa_assembly.RAST.CDS.1630 and bin25_IDBA_re-assembly_contigs.fa_assembly.RAST.CDS.2169

Genes: bin25_IDBA_re-assembly_contigs.fa_assembly.RAST.CDS.1763_mRNA, bin25_IDBA_re-assembly_contigs.fa_assembly.RAST.CDS.1763, bin25_IDBA_re-assembly_contigs.fa_assembly.RAST.CDS.1460_mRNA, bin25_IDBA_re-assembly_contigs.fa_assembly.RAST.CDS.1460, bin25_IDBA_re-assembly_contigs.fa_assembly.RAST.CDS.1606, bin25_IDBA_re-assembly_contigs.fa_assembly.RAST.CDS.1606_mRNA, bin25_IDBA_re-assembly_contigs.fa_assembly.RAST.CDS.2541, bin25_IDBA_re-assembly_contigs.fa_assembly.RAST.CDS.2290_mRNA, bin25_IDBA_re-assembly_contigs.fa_assembly.RAST.CDS.2290, bin25_IDBA_re-assembly_contigs.fa_assembly.RAST.CDS.2541_mRNA, bin25_IDBA_re-assembly_contigs.fa_assembly.RAST.CDS.1710, bin25_IDBA_re-assembly_contigs.fa_assembly.RAST.CDS.1710_mRNA, bin25_IDBA_re-assembly_contigs.fa_assembly.RAST.CDS.2376, bin25_IDBA_re-assembly_contigs.fa_assembly.RAST.CDS.2376_mRNA, bin25_IDBA_re-assembly_contigs.fa_assembly.RAST.CDS.2169_mRNA, bin25_IDBA_re-assembly_contigs.fa_assembly.RAST.CDS.1630_mRNA, bin25_IDBA_re-assembly_contigs.fa_assembly.RAST.CDS.1630, bin25_IDBA_re-assembly_contigs.fa_assembly.RAST.CDS.2169

Subsystem: Propanoate metabolism